Organism: Mitsuokella multacida DSM 20544
Category: Metabolite Pathway / Metabolic
Propagated by homology from SMP0002090

Description
Methylglyoxal, also known as pyruvaldehyde, is a cytotoxic compound derived from pyruvic acid. In E. coli, there are at least eight pathways that are responsible for the detoxification of methylglyoxal. The first reaction in this pathway is the reduction of pyruvaldehyde to (S)-lactaldehyde, along with the cofactor NADH, catalyzed by 2,5-diketo-D-gluconic acid reductase subunits A and B. Following this, (S)-lactaldehyde is dehydrogenated into L-lactic acid by the lactaldehyde dehydrogenase enzyme, also using NAD as a cofactor. Finally, L-lactic acid is converted to pyruvic acid by L-lactate dehydrogenase in a reaction involving the reduction of an electron acceptor. Pyruvic acid is then used in glycolysis and pyruvate dehydrogenase pathways.

Pathway: Methylglyoxal Degradation IV (SMP0533124)